Taurine and hypotaurine metabolism in Ketogulonicigenium vulgare (strain WSH-001)
Subsystem of Path2Models BMID000000142385, a genome-scale metabolic model of Ketogulonicigenium vulgare (strain WSH-001). It holds 2 reactions and 6 genes.
The model assigns no subsystems; reactions are grouped by the KEGG pathway of their KEGG reaction, so a group may be only a fragment of its pathway. Arrows are two-way because the pipeline did not curate directions.

- H2O + NAD(+) + L-glutamate <-> H(+) + NADH(2-) + NH4(+) + 2-oxoglutarate in the intracellular. L-glutamate:NAD+ oxidoreductase (deaminating) (EC 1.4.1.2, 1.4.1.3, 1.4.1.4), encoded by KVU_0685 or KVU_1349 or KVU_1957 or KVU_1959 or KVU_PA0240. KEGG R00243.
- H2O + L-alanine zwitterion + NAD(+) <-> H(+) + NADH(2-) + NH4(+) + pyruvate in the intracellular. L-Alanine:NAD+ oxidoreductase (deaminating) (EC 1.4.1.1), encoded by KVU_1756. KEGG R00396.